Path2Models BMID000000141340: Polyketide sugar unit biosynthesis
Organism: Corynebacterium glutamicum (strain R)
4 reactions and 3 genes.
The model assigns no subsystems; reactions are grouped by the KEGG pathway of their KEGG reaction, so a group may be only a fragment of its pathway. Arrows are two-way because the pipeline did not curate directions.

reaction | equation | compartment | EC | gene rule | PMID
dTDP-6-deoxy-L-talose:NADP+ 4-oxidoreductase | H(+) + dTDP-4-dehydro-6-deoxy-L-mannose(2-) + NADPH <=> NADP(+) + dTDP-6-deoxy-beta-L-mannose | intracellular | 1.1.1.133, 1.1.1.134 | cgR_0416 | -
dTDP-4-dehydro-6-deoxy-D-glucose 3,5-epimerase | dTDP-4-dehydro-6-deoxy-L-mannose(2-) <=> dTDP-4-dehydro-6-deoxy-alpha-D-glucose | intracellular | 5.1.3.13 | cgR_0416 | -
dTDPglucose 4,6-hydro-lyase | H2O + dTDP-4-dehydro-6-deoxy-alpha-D-glucose <=> dTDP-alpha-D-glucose | intracellular | 4.2.1.46 | cgR_0417 | -
dTTP:alpha-D-glucose-1-phosphate thymidylyltransferase | H(+) + diphosphate(3-) + dTDP-alpha-D-glucose <=> H(+) + dTTP(3-) + alpha-D-glucose 1-phosphate(2-) | intracellular | 2.7.7.24, 2.7.7.33 | cgR_0415 | -